Phosphatidylcholine Biosynthesis PC(20:3(8Z,11Z,14Z)/18:3(9Z,12Z,15Z)) (PW151928)

Organism: Bos taurus
Category: Metabolic
Propagated by homology from PW015560

Summary
Phosphatidylcholines (PC) are a class of phospholipids that incorporate a phosphocholine headgroup into a diacylglycerol backbone. They are the most abundant phospholipid in eukaryotic cell membranes and has both structural and signalling roles. In eukaryotes, there exist two phosphatidylcholine biosynthesis pathways: the Kennedy pathway and the methylation pathway. The Kennedy pathway begins with the direct phosphorylation of free choline into phosphocholine followed by conversion into CDP-choline and subsequently phosphatidylcholine. It is the major synthesis route in animals. The methylation pathway involves the 3 successive methylations of phosphatidylethanolamine to form phosphatidylcholine. The first reaction of the Kennedy pathway involves the cytosol-localized enzyme choline/ethanolamine kinase catalyzing the conversion of choline into phosphocholine. Second, choline-phosphate cytidylyltransferase, localized to the endoplasmic reticulum membrane, catalyzes the conversion of phosphocholine to CDP-choline. Last, choline/ethanolaminephosphotransferase catalyzes phosphatidylcholine biosynthesis from CDP-choline. It requires either magnesium or manganese ions as cofactors. A parallel Kennedy pathway forms phosphatidylethanolamine from ethanolamine - the only difference being a different enzyme, ethanolamine-phosphate cytidylyltransferase, catalyzing the second step. Phosphatidylethanolamine is also synthesized from phosphatidylserine in the mitochondrial membrane by phosphatidylserine decarboxylase. Phosphatidylethanolamine funnels into the methylation pathway in which phosphatidylethanolamine N-methyltransferase (PEMT) then catalyzes three sequential N-methylation steps to convert phosphatidylethanolamine to phosphatidylcholine. PEMT uses S-adenosyl-L-methionine as a methyl donor.

Reactions among these elements
1. Ethanolamine + Adenosine triphosphate => O-Phosphoethanolamine + Adenosine diphosphate + Hydrogen Ion; catalysed by Choline/ethanolamine kinase
2. Cytidine triphosphate + O-Phosphoethanolamine => Pyrophosphate + CDP-ethanolamine; catalysed by Ethanolamine-phosphate cytidylyltransferase (PCYT2)
3. CDP-ethanolamine + DG(20:3(8Z,11Z,14Z)/18:3(9Z,12Z,15Z)/0:0) => Cytidine monophosphate + PE(20:3(8Z,11Z,14Z)/18:3(9Z,12Z,15Z)); catalysed by Choline/ethanolaminephosphotransferase
4. S-Adenosylmethionine + PE(20:3(8Z,11Z,14Z)/18:3(9Z,12Z,15Z)) => S-Adenosylhomocysteine + PE-NMe(20:3(8Z,11Z,14Z)/18:3(9Z,12Z,15Z)); catalysed by Phosphatidylethanolamine N-methyltransferase
5. PE-NMe(20:3(8Z,11Z,14Z)/18:3(9Z,12Z,15Z)) + S-Adenosylmethionine => PE-NMe2(20:3(8Z,11Z,14Z)/18:3(9Z,12Z,15Z)) + S-Adenosylhomocysteine; catalysed by Phosphatidylethanolamine N-methyltransferase
6. S-Adenosylmethionine + PE-NMe2(20:3(8Z,11Z,14Z)/18:3(9Z,12Z,15Z)) => S-Adenosylhomocysteine + PC(20:3(8Z,11Z,14Z)/18:3(9Z,12Z,15Z)); catalysed by Phosphatidylethanolamine N-methyltransferase
7. Choline + Adenosine triphosphate => Phosphorylcholine + Adenosine diphosphate; catalysed by Choline/ethanolamine kinase
8. Phosphorylcholine + Cytidine triphosphate + Hydrogen Ion => CDP-Choline + Pyrophosphate; catalysed by Choline-phosphate cytidylyltransferase (PCYT2)
9. CDP-Choline + DG(20:3(8Z,11Z,14Z)/18:3(9Z,12Z,15Z)/0:0) => Cytidine monophosphate + Hydrogen Ion + PC(20:3(8Z,11Z,14Z)/18:3(9Z,12Z,15Z)); catalysed by Choline/ethanolaminephosphotransferase
10. Phosphorylcholine => CDP-Choline; catalysed by Choline-phosphate cytidylyltransferase A (PCYT2)
11. PS(20:3(8Z,11Z,14Z)/18:3(9Z,12Z,15Z)) => PE(20:3(8Z,11Z,14Z)/18:3(9Z,12Z,15Z)) + Carbon dioxide; catalysed by Phosphatidylserine decarboxylase

Proteins
Ethanolamine-phosphate cytidylyltransferase (PCYT2, Q5EA75); Phosphatidylethanolamine N-methyltransferase (PEMT, Q7YRH6); Choline-phosphate cytidylyltransferase; Choline/ethanolamine kinase; Choline/EthanolaminePhosphoTransferase

Genes in the diagram
CHKA, CHPT1

Metabolites
Adenosine diphosphate; Adenosine triphosphate; Carbon dioxide; CDP-Choline; CDP-ethanolamine; Choline; Cytidine monophosphate; Cytidine triphosphate; DG(20:3(8Z,11Z,14Z)/18:3(9Z,12Z,15Z)/0:0); Ethanolamine; Hydrogen Ion; O-Phosphoethanolamine; PC(20:3(8Z,11Z,14Z)/18:3(9Z,12Z,15Z)); PE(20:3(8Z,11Z,14Z)/18:3(9Z,12Z,15Z)); PE-NMe(20:3(8Z,11Z,14Z)/18:3(9Z,12Z,15Z)); PE-NMe2(20:3(8Z,11Z,14Z)/18:3(9Z,12Z,15Z)); Phosphorylcholine; PS(20:3(8Z,11Z,14Z)/18:3(9Z,12Z,15Z)); Pyrophosphate; S-Adenosylhomocysteine; S-Adenosylmethionine